Clostridium difficile 630 (csbl/Jenior_CdifficileGENRE_2021): Propanoate metabolism
Organism: Clostridioides difficile 630
5 reactions and 6 genes.
The model file names no subsystems; reactions are grouped by the subsystem or pathway that their identifiers have in BiGG, VMH, KEGG or MetaCyc, so a group may be only a fragment of its pathway.

1. Malonyl-CoA:pyruvate carboxytransferase, EC 2.1.3.1
   Pyruvate + Malonyl-CoA <-> Acetyl-CoA + Oxaloacetate  (cytosol)
   Genes: 272563.8.peg.202

2. (S)-2-Methyl-3-oxopropanoyl-CoA:pyruvate carboxyltransferase, EC 2.1.3.1
   Pyruvate + D-methylmalonyl-CoA <-> Oxaloacetate + Propionyl-CoA  (cytosol)
   Genes: 272563.8.peg.202

3. propanoyl-CoA:formate C-propanoyltransferase, EC 2.3.1.-, 2.3.1.54
   CoA + 2-Oxobutyrate <-> Formate + Propionyl-CoA  (cytosol)
   Genes: 272563.8.peg.1175 or 272563.8.peg.3435 or 272563.8.peg.796

4. Propanoate:CoA ligase (ADP-forming), EC 6.2.1.13
   ADP + Phosphate + Propionyl-CoA -> ATP + CoA + Propionate  (cytosol)
   Genes: 272563.8.peg.128

5. 2-Hydroxybutyrate:NAD+ oxidoreductase, EC 1.1.1.27
   NAD + 2-Hydroxybutyrate <-> NADH + H+ + 2-Oxobutyrate  (cytosol)
   Genes: 272563.8.peg.2278

Genes: 272563.8.peg.202, 272563.8.peg.1175, 272563.8.peg.3435, 272563.8.peg.796, 272563.8.peg.2278, 272563.8.peg.128